One subsystem of Path2Models BMID000000142243, a genome-scale metabolic model of Desulfitobacterium dichloroeliminans (strain LMG P-21439 / DCA1): 1 reaction and 2 genes.
The model assigns no subsystems; reactions are grouped by the KEGG pathway of their KEGG reaction, so a group may be only a fragment of its pathway. Arrows are two-way because the pipeline did not curate directions.

1. (S)-3-hydroxyacyl-CoA:NAD+ oxidoreductase, EC 1.1.1.157, 1.1.1.35
   H(+) + NADH(2-) + 3-oxoadipyl-CoA(5-) <=> 3-hydroxyadipyl-CoA + NAD(+)  (intracellular)
   Genes: Desdi_0674 or Desdi_1984

Subsystem: Caprolactam degradation